Pyruvate metabolism in Chlamydia trachomatis serovar G (strain G/11222)
Subsystem of Path2Models BMID000000142437, a genome-scale metabolic model of Chlamydia trachomatis serovar G (strain G/11222). It holds 23 reactions and 26 genes.
The model assigns no subsystems; reactions are grouped by the KEGG pathway of their KEGG reaction, so a group may be only a fragment of its pathway. Arrows are two-way because the pipeline did not curate directions.

1. Acetyl-CoA:carbon-dioxide ligase (ADP-forming), EC 6.4.1.2
   H(+) + malonyl-CoA(5-) + ADP + phosphate ⇌ acetyl-CoA(4-) + ATP + bicarbonate  (intracellular)
   Genes: G11222_00640 or G11222_00645 or G11222_01360 or G11222_01505

2. acetyl-CoA:enzyme N6-(dihydrolipoyl)lysine S-acetyltransferase, EC 2.3.1.12
   dihydrolipoylprotein + acetyl-CoA(4-) ⇌ CoA + [Dihydrolipoyllysine-residue acetyltransferase] S-acetyldihydrolipoyllysine  (intracellular)
   Genes: G11222_01265 or G11222_01255 or G11222_01260 or G11222_02935

3. R03270, EC 1.2.4.1
   H(+) + [Dihydrolipoyllysine-residue acetyltransferase] S-acetyldihydrolipoyllysine + Thiamine diphosphate ⇌ 2-Hydroxyethyl-ThPP + Enzyme N6-(lipoyl)lysine  (intracellular)
   Genes: G11222_01255 or G11222_01260 or G11222_01265 or G11222_02935

4. pyruvate:thiamin diphosphate acetaldehydetransferase (decarboxylating), EC 1.2.4.1, 2.2.1.6, 4.1.1.1
   H(+) + H(+) + pyruvate + Thiamine diphosphate ⇌ CO(2) + 2-Hydroxyethyl-ThPP  (intracellular)
   Genes: G11222_01255 or G11222_01260 or G11222_01265 or G11222_02935 or MetaCyc_GJU4_259_MONOMER or MetaCyc_GJU4_260_MONOMER or MetaCyc_GJU4_261_MONOMER

5. GTP:oxaloacetate carboxy-lyase (adding GTP;phosphoenolpyruvate-forming), EC 4.1.1.32
   H(+) + oxaloacetate + GTP ⇌ CO(2) + GDP(2-) + phosphoenolpyruvate  (intracellular)
   Genes: G11222_03780 or MetaCyc_GJU4_751_MONOMER

6. ITP:oxaloacetate carboxy-lyase (adding ITP; phosphoenolpyruvate-forming), EC 4.1.1.32, 4.1.1.49
   H(+) + CO(2) + phosphoenolpyruvate + IDP ⇌ ITP(3-) + oxaloacetate  (intracellular)
   Genes: G11222_03780

7. (S)-malate:NAD+ oxidoreductase, EC 1.1.1.299, 1.1.1.37, 1.1.1.38
   H(+) + NADH(2-) + oxaloacetate ⇌ NAD(+) + (S)-malate  (intracellular)
   Genes: G11222_01945

8. (S)-malate hydro-lyase (fumarate-forming), EC 4.2.1.2
   H2O + fumarate(2-) ⇌ (S)-malate  (intracellular)
   Genes: G11222_04585

9. (S)-malate:NADP+ oxidoreductase, EC 1.1.1.299, 1.1.1.82
   H(+) + oxaloacetate + NADPH ⇌ NADP(+) + (S)-malate  (intracellular)
   Genes: G11222_01945 or MetaCyc_GJU4_397_MONOMER

10. (S)-malate:NAD+ oxidoreductase (decarboxylating), EC 1.1.1.38, 1.1.1.39, 1.1.1.40, 4.1.1.3
   NAD(+) + (S)-malate ⇌ NADH(2-) + CO(2) + pyruvate  (intracellular)
   Genes: MetaCyc_GJU4_397_MONOMER

11. pyruvate:ferredoxin 2-oxidoreductase (CoA-acetylating), EC 1.2.7.-, 1.2.7.1
   H(+) + CO(2) + reduced ferredoxin + acetyl-CoA(4-) ⇌ CoA + oxidized ferredoxin + pyruvate  (intracellular)
   Genes: G11222_01255 or G11222_01260 or G11222_01265 or G11222_02935

12. ATP:pyruvate 2-O-phosphotransferase, EC 2.7.1.40
   pyruvate + ATP ⇌ H(+) + ADP + phosphoenolpyruvate  (intracellular)
   Genes: G11222_01710 or G11222_02640 or MetaCyc_GJU4_351_MONOMER

13. NTP:pyruvate O2-phosphotransferase, EC 2.7.1.40
   pyruvate + ribonucleoside triphosphate ⇌ ribonucleoside diphosphate + phosphoenolpyruvate  (intracellular)
   Genes: G11222_01710

14. ATP:oxaloacetate carboxy-lyase (transphosphorylating;phosphoenolpyruvate-forming), EC 4.1.1.49
   CO(2) + ADP + phosphoenolpyruvate ⇌ ATP + oxaloacetate  (intracellular)
   Genes: G11222_03780 or MetaCyc_GJU4_751_MONOMER

15. phosphate:oxaloacetate carboxy-lyase (adding phosphate;phosphoenolpyruvate-forming), EC 4.1.1.31
   H(+) + oxaloacetate + phosphate ⇌ CO(2) + H2O + phosphoenolpyruvate  (intracellular)
   Genes: G11222_03780

16. (S)-Malate:NADP+ oxidoreductase(oxaloacetate-decarboxylating), EC 1.1.1.38, 1.1.1.39, 1.1.1.40, 4.1.1.3
   CO(2) + pyruvate + NADPH ⇌ NADP(+) + (S)-malate  (intracellular)
   Genes: MetaCyc_GJU4_397_MONOMER

17. diphosphate:oxaloacetate carboxy-lyase (transphosphorylating;phosphoenolpyruvate-forming), EC 4.1.1.38
   CO(2) + phosphoenolpyruvate + phosphate ⇌ diphosphate(3-) + oxaloacetate  (intracellular)
   Genes: MetaCyc_GJU4_751_MONOMER

18. ATP:pyruvate,water phosphotransferase, EC 2.7.9.2
   H2O + pyruvate + ATP ⇌ 2 H(+) + AMP + phosphoenolpyruvate + phosphate  (intracellular)
   Genes: G11222_01710

19. Acetyl-CoA:formate C-acetyltransferase, EC 1.97.1.4, 2.3.1.54
   CoA + pyruvate ⇌ acetyl-CoA(4-) + formate  (intracellular)
   Genes: G11222_01255 or G11222_01260 or G11222_01265 or G11222_02935

20. (R)-Lactate:NAD+ oxidoreductase, EC 1.1.1.28
   H(+) + NADH(2-) + pyruvate ⇌ (R)-lactate + NAD(+)  (intracellular)

21. enzyme N6-(dihydrolipoyl)lysine:NAD+ oxidoreductase, EC 1.8.1.4
   H(+) + NADH(2-) + Enzyme N6-(lipoyl)lysine ⇌ dihydrolipoylprotein + NAD(+)  (intracellular)
   Genes: G11222_02935 or G11222_00285 or G11222_00290 or G11222_02065 or G11222_01755 or G11222_01255 or G11222_01260 or G11222_01265

22. (S)-Lactate:NAD+ oxidoreductase, EC 1.1.1.27
   H(+) + NADH(2-) + pyruvate ⇌ (S)-lactate + NAD(+)  (intracellular)

23. Succinate:ubiquinone oxidoreductase, EC 1.3.5.1
   succinate(2-) + Ubiquinone ⇌ Ubiquinol + fumarate(2-)  (intracellular)
   Genes: G11222_03115 or G11222_03130 or G11222_03135